A KEGG organism pathway
Organism: Burkholderia thailandensis 2002721723 (Prokaryotes > Bacteria > Betaproteobacteria > Burkholderia)
The steps and any description are KEGG's general ones. This genome's genes are matched to them by orthology.

## Reaction sequence 1
Step 1: Hydroxyproline <=> cis-4-Hydroxy-D-proline (R03296, EC 5.1.1.8). Catalysed by 4-hydroxyproline epimerase: BTQ_5347.
Step 2: cis-4-Hydroxy-D-proline => 1-Pyrroline-4-hydroxy-2-carboxylate. cis-4-Hydroxy-D-proline + Acceptor <=> 1-Pyrroline-4-hydroxy-2-carboxylate + Reduced acceptor (R11428, EC 1.5.99.-). Catalysed by D-hydroxyproline dehydrogenase subunit beta: BTQ_5346; D-hydroxyproline dehydrogenase subunit alpha: BTQ_5344; D-hydroxyproline dehydrogenase subunit gamma: BTQ_5345.
Step 3: 1-Pyrroline-4-hydroxy-2-carboxylate => 2,5-Dioxopentanoate. 1-Pyrroline-4-hydroxy-2-carboxylate + H2O <=> 2,5-Dioxopentanoate + Ammonia (R02280, EC 3.5.4.22). Catalysed by 1-pyrroline-4-hydroxy-2-carboxylate deaminase: BTQ_5348.
Step 4: 2,5-Dioxopentanoate => 2-Oxoglutarate. 2,5-Dioxopentanoate + NADP+ + H2O <=> 2-Oxoglutarate + NADPH + H+ (R00264, EC 1.2.1.26). Catalysed by 2,5-dioxopentanoate dehydrogenase: BTQ_4920, BTQ_211, BTQ_5350, BTQ_3327.

## Further reactions
  D-Ornithine <=> 5-Amino-2-oxopentanoic acid. D-Ornithine + 2-Oxo acid <=> 5-Amino-2-oxopentanoic acid + D-Amino acid (R02459, EC 2.6.1.21). Catalysed by D-alanine transaminase: BTQ_403.
  D-Arginine <=> 5-Guanidino-2-oxopentanoate. D-Arginine + 2-Oxo acid <=> 5-Guanidino-2-oxopentanoate + D-Amino acid (R02924, EC 2.6.1.21). Catalysed by D-alanine transaminase: BTQ_403.
  L-Arginine <=> D-Arginine (R00567, EC 5.1.1.10). Catalysed by amino-acid racemase: BTQ_4440.
  L-Alanine <=> D-Alanine (R00401, EC 5.1.1.1). Catalysed by alanine racemase: alr (BTQ_5005), alr (BTQ_1903).
  D-Alanine <=> Pyruvate. D-Alanine + 2-Oxoglutarate <=> Pyruvate + D-Glutamate (R01148, EC 2.6.1.21). Catalysed by D-alanine transaminase: BTQ_403.
  D-Alanine => D-Alanyl-D-alanine. ATP + 2 D-Alanine <=> ADP + Orthophosphate + D-Alanyl-D-alanine (R01150, EC 6.3.2.4). Catalysed by D-alanine-D-alanine ligase: BTQ_2808.
  D-Alanine <=> Pyruvate. D-Amino acid + Pyruvate <=> 2-Oxo acid + D-Alanine (R01344, EC 2.6.1.21). Catalysed by D-alanine transaminase: BTQ_403.
  L-Glutamine <=> D-Glutamine (R00579, EC 5.1.1.10). Catalysed by amino-acid racemase: BTQ_4440.
  D-Glutamine => D-Glutamate. D-Glutamine + H2O <=> D-Glutamate + Ammonia (R01579, EC 3.5.1.2). Catalysed by glutaminase: glsA (BTQ_5074).
  D-Glutamate => UDP-N-acetylmuramoyl-L-alanyl-D-glutamate. ATP + UDP-N-acetylmuramoyl-L-alanine + D-Glutamate <=> ADP + Orthophosphate + UDP-N-acetylmuramoyl-L-alanyl-D-glutamate (R02783, EC 6.3.2.9). Catalysed by UDP-N-acetylmuramoylalanine--D-glutamate ligase: murD (BTQ_2812).
  L-Glutamate <=> D-Glutamate (R00260, EC 5.1.1.3). Catalysed by glutamate racemase: murI (BTQ_5300).
  L-Serine <=> D-Serine (R00589, EC 5.1.1.10). Catalysed by amino-acid racemase: BTQ_4440.
  D-Serine <=> Pyruvate. D-Serine <=> Pyruvate + Ammonia (R00221, EC 4.3.1.18). Catalysed by D-serine dehydratase: dsdA (BTQ_3540), BTQ_566.
  L-Ornithine <=> D-Ornithine (R00672, EC 5.1.1.10). Catalysed by amino-acid racemase: BTQ_4440.
  D-Phenylalanine => Phenylpyruvate. D-Phenylalanine + H2O + Quinone <=> Phenylpyruvate + Ammonia + Hydroquinone (R01374, EC 1.4.5.1). Catalysed by D-amino-acid dehydrogenase: BTQ_3518, BTQ_2264.
  D-Phenylalanine <=> Phenylpyruvate. D-Phenylalanine + 2-Oxoglutarate <=> Phenylpyruvate + D-Glutamate (R01582, EC 2.6.1.21). Catalysed by D-alanine transaminase: BTQ_403.
  L-Cysteine <=> D-Cysteine (R00903, EC 5.1.1.10). Catalysed by amino-acid racemase: BTQ_4440.
  D-Cysteine => Pyruvate. D-Cysteine + H2O <=> Hydrogen sulfide + Ammonia + Pyruvate (R01874, EC 4.4.1.15). Catalysed by D-cysteine desulfhydrase: BTQ_4501.
  LL-2,6-Diaminoheptanedioate <=> meso-2,6-Diaminoheptanedioate (R02735, EC 5.1.1.7). Catalysed by diaminopimelate epimerase: dapF (BTQ_197).
  meso-2,6-Diaminoheptanedioate => L-Lysine. meso-2,6-Diaminoheptanedioate <=> L-Lysine + CO2 (R00451, EC 4.1.1.20). Catalysed by diaminopimelate decarboxylase: BTQ_5376, lysA (BTQ_2966).
  L-Lysine <=> D-Lysine (R00460, EC 5.1.1.10). Catalysed by amino-acid racemase: BTQ_4440.
  D-Lysine => 6-Amino-2-oxohexanoate. D-Lysine + 2-Oxo acid <=> 6-Amino-2-oxohexanoate + D-Amino acid (R02851, EC 2.6.1.21). Catalysed by D-alanine transaminase: BTQ_403.

This pathway is D-Amino acid metabolism - Burkholderia thailandensis 2002721723.
KEGG pathway btq00470
Class: Metabolism > Metabolism of other amino acids

## Modules complete in this genome
  Hydroxyproline degradation, trans-4-hydroxy-L-proline => 2-oxoglutarate (M00948)
